Butanoate metabolism in an organism or community that the file does not name
Subsystem of SRR9220408.asm1 (Gibbons-Lab/2021_microbiome_course_data), a genome-scale metabolic model of an organism or community that the file does not name. It holds 13 reactions and 8 genes.
The model file names no subsystems; reactions are grouped by the subsystem or pathway that their identifiers have in BiGG, VMH, KEGG or MetaCyc, so a group may be only a fragment of its pathway.

- Butanol + Nicotinamide adenine dinucleotide phosphate -> Butanal + H+ + Nicotinamide adenine dinucleotide phosphate - reduced in the cytosol. Alcohol dehydrogenase (butanol) NADP depnedent (EC 1.1.1.-, 1.1.1.1, 1.1.1.188, 1.1.1.2, 1.1.1.21), encoded by k141_52_37.
- Butanal + H+ + Nicotinamide adenine dinucleotide - reduced <-> 1-Butanol + Nicotinamide adenine dinucleotide in the cytosol. Butanol synthase (EC 1.1.1.-), encoded by k141_52_37.
- Butanal + H+ + Nicotinamide adenine dinucleotide phosphate - reduced -> 1-Butanol + Nicotinamide adenine dinucleotide phosphate in the cytosol. Butanol synthase (NADPH) (EC 1.1.1.-, 1.1.1.1, 1.1.1.188, 1.1.1.2, 1.1.1.21), encoded by k141_52_131 or k141_52_37.
- (R)-3-Hydroxybutanoate + Nicotinamide adenine dinucleotide <-> Acetoacetate + H+ + Nicotinamide adenine dinucleotide - reduced in the cytosol. 3-HYDROXYBUTYRATE-DEHYDROGENASE-RXN (EC 1.1.1.30), encoded by k141_8_12.
- Butanoyl-CoA + H+ + Nicotinamide adenine dinucleotide phosphate - reduced -> Butanal + Coenzyme A + Nicotinamide adenine dinucleotide phosphate in the cytosol. BNOCA, encoded by k141_52_37.
- Butanoyl-CoA + H+ + Nicotinamide adenine dinucleotide - reduced -> Butanal + Coenzyme A + Nicotinamide adenine dinucleotide in the cytosol. Butyryl-coA reductase (NADH) (EC 1.2.1.10, 1.2.1.57, 1.2.1.87), encoded by k141_52_37.
- R R 2 3 Butanediol + Nicotinamide adenine dinucleotide <-> R Acetoin + H+ + Nicotinamide adenine dinucleotide - reduced in the cytosol. R R  butanediol dehydrogenase (EC 1.1.1.4), encoded by k141_69_2.
- ATP + Butyrate (n-C4:0) <-> ADP + Butanoyl phosphate in the cytosol. Butyrate kinase (EC 2.7.2.7), no gene assigned.
- Butanoyl-CoA + Phosphate <-> Butanoyl phosphate + Coenzyme A in the cytosol. Phosphate butyryltransferase (EC 2.3.1.19), encoded by k141_24_26.
- Acetoacetyl-CoA + H+ + Nicotinamide adenine dinucleotide phosphate - reduced <-> (S)-3-Hydroxybutanoyl-CoA + Nicotinamide adenine dinucleotide phosphate in the cytosol. 3-Hydroxybutanoyl-CoA:NADP+ oxidoreductase (EC 1.1.1.157, 1.1.1.35), encoded by k141_23_72.
- CO2 + H2O <-> H+ + Bicarbonate in the cytosol. HCO3 equilibration reaction (EC 4.2.1.1), encoded by k141_68_33 (can also be spontaneous).
- Hydroxymethylglutaryl CoA -> Acetoacetate + Acetyl-CoA in the cytosol. HMGL_2, encoded by k141_23_72.
- Acetaldehyde + Acetyl-CoA + H+ + Nicotinamide adenine dinucleotide - reduced <-> S-acetoin + Coenzyme A + Nicotinamide adenine dinucleotide in the cytosol. AAAN, encoded by k141_66_83.

Genes: k141_66_83, k141_52_37, k141_8_12, k141_69_2, k141_52_131, k141_23_72, k141_68_33, k141_24_26